One subsystem of CC (cumbof/muODE), a genome-scale metabolic model of an organism or community that the file does not name: 3 reactions and 1 gene.

1. ATP:lipoate adenylyltransferase, EC 6.3.1.20
   ATP + Lipoate => PPi + Lipoyl-AMP  (cytosol)
   Genes: CP102277_1_807

2. rxn07585, EC 6.3.1.20
   Lipoyl-AMP + Apoprotein => 2 H+ + AMP + Protein N6-(lipoyl)lysine  (cytosol)
   Genes: CP102277_1_807

3. ATP:lipoate adenylyltransferase, EC 6.3.1.20
   ATP + (R)-Lipoic acid => PPi + Lipoyl-AMP  (cytosol)
   Genes: CP102277_1_807

Subsystem: lipoate salvage II